Cardiolipin Biosynthesis CL(i-12:0/a-13:0/i-18:0/a-25:0)[rac] (SMP0542243)

Organism: Bos taurus
Category: Metabolite Pathway / Metabolic
Propagated by homology from SMP0357205

Description
Cardiolipin (CL) is an important component of the inner mitochondrial membrane where it constitutes about 20% of the total lipid composition. It is essential for the optimal function of numerous enzymes that are involved in mitochondrial energy metabolism (Wikipedia). Cardiolipin biosynthesis occurs mainly in the mitochondria, but there also exists an alternative synthesis route for CDP-diacylglycerol that takes place in the endoplasmic reticulum. This second route may supplement this pathway. All membrane-localized enzymes are coloured dark green in the image. First, dihydroxyacetone phosphate (or glycerone phosphate) from glycolysis is used by the cytosolic enzyme glycerol-3-phosphate dehydrogenase [NAD(+)] to synthesize sn-glycerol 3-phosphate. Second, the mitochondrial outer membrane enzyme glycerol-3-phosphate acyltransferase esterifies an acyl-group to the sn-1 position of sn-glycerol 3-phosphate to form 1-acyl-sn-glycerol 3-phosphate (lysophosphatidic acid or LPA). Third, the enzyme 1-acyl-sn-glycerol-3-phosphate acyltransferase converts LPA into phosphatidic acid (PA or 1,2-diacyl-sn-glycerol 3-phosphate) by esterifying an acyl-group to the sn-2 position of the glycerol backbone. PA is then transferred to the inner mitochondrial membrane to continue cardiolipin synthesis. Fourth, magnesium-dependent phosphatidate cytidylyltransferase catalyzes the conversion of PA into CDP-diacylglycerol. Fifth, CDP-diacylglycerol--glycerol-3-phosphate 3-phosphatidyltransferase synthesizes phosphatidylglycerophosphate (PGP). Sixth, phosphatidylglycerophosphatase and protein-tyrosine phosphatase dephosphorylates PGP to form phosphatidylglycerol (PG). Last, cardiolipin synthase catalyzes the synthesis of cardiolipin by transferring a phosphatidyl group from a second CDP-diacylglycerol to PG. It requires a divalent metal cation cofactor.

Proteins
Glycerol-3-phosphate dehydrogenase [NAD(+)], cytoplasmic (GPD1, Q5EA88); Phosphatidate cytidylyltransferase 2 (CDS2, A0JNC1); CDP-diacylglycerol--glycerol-3-phosphate 3-phosphatidyltransferase, mitochondrial (PGS1, Q2KJ28)

Metabolites
Anteisotridecanoyl-CoA; CDP-DG(i-12:0/a-13:0); CDP-DG(i-18:0/a-25:0); Cytidine monophosphate; Cytidine triphosphate; Dihydroxyacetone phosphate; Glycerol 3-phosphate; Isododecanoyl-CoA; LysoPA(i-12:0/0:0); NAD; NADH; PA(i-12:0/a-13:0); PG(16:0/16:0); PGP(i-12:0/a-13:0)

Reactions among these elements
1. Dihydroxyacetone phosphate + NADH => Glycerol 3-phosphate + NAD; catalysed by Glycerol-3-phosphate dehydrogenase [NAD(+)], cytoplasmic (GPD1)
2. Isododecanoyl-CoA + Glycerol 3-phosphate => Coenzyme A + LysoPA(i-12:0/0:0); catalysed by Glycerol-3-phosphate acyltransferase
3. LysoPA(i-12:0/0:0) + Anteisotridecanoyl-CoA => PA(i-12:0/a-13:0) + Coenzyme A; catalysed by 1-Acyl-sn-glycerol-3-phosphate acyltransferase epsilon
4. Cytidine triphosphate + PA(i-12:0/a-13:0) => Pyrophosphate + CDP-DG(i-12:0/a-13:0); catalysed by Phosphatidate cytidylyltransferase 2
5. CDP-DG(i-12:0/a-13:0) + Glycerol 3-phosphate => PGP(i-12:0/a-13:0) + Cytidine monophosphate; catalysed by CDP-diacylglycerol--glycerol-3-phosphate 3-phosphatidyltransferase, mitochondrial

References
PMID 16305752, PMID 16276094, PMID 19393038